MetaCyc:glycolysis IV in an organism or community that the file does not name
Subsystem of Model Exported from COBRA Toolbox (emilpaulitz/PCM), a genome-scale metabolic model of an organism or community that the file does not name. It holds 27 reactions and 16 genes.

1. Pyr kinase (PyrK_h_EXP_1), EC 2.7.1.40
   Adenosine 5-diphosphate + Phosphoenolpyruvate + H+, proton + 0.00453184 prot_G00032 + 0.00486848 prot_G00715 -> Adenosine 5-triphosphate + Pyruvate  (chloroplast)
   Genes: ATN13_1G39140 and ATN13_3G32230

2. ATP:D-fructose-6-phosphate 1-phosphotransferase (R00756_EXP_1), EC 2.7.1.11
   Adenosine 5-triphosphate + H+, proton + D-Fructose 6-phosphate + 0.226403 prot_G00554 -> Adenosine 5-diphosphate + Fructose 1,6-bisphosphate  (chloroplast)
   Genes: ATN13_2G22210

3. Pyr kinase (PyrK_h_EXP_2), EC 2.7.1.40
   Adenosine 5-diphosphate + Phosphoenolpyruvate + H+, proton + 0.00486848 prot_G00715 + 0.00459929 prot_G01328 -> Adenosine 5-triphosphate + Pyruvate  (chloroplast)
   Genes: ATN13_3G32230 and ATN13_5G52030

4. ATP:D-fructose-6-phosphate 1-phosphotransferase (R00756_EXP_2), EC 2.7.1.11
   Adenosine 5-triphosphate + H+, proton + D-Fructose 6-phosphate + 0.226306 prot_G01242 -> Adenosine 5-diphosphate + Fructose 1,6-bisphosphate  (chloroplast)
   Genes: ATN13_5G60460

5. ATP:3-phospho-D-glycerate 1-phosphotransferase (reversible) (R01512_REV_EXP_1), EC 2.7.2.3
   Adenosine 5-diphosphate + 3-Phospho-D-glyceroyl phosphate + 0.00435667 prot_G00258 -> Adenosine 5-triphosphate + 3-Phosphoglycerate  (chloroplast)
   Genes: ATN13_1G50940

6. ATP:3-phospho-D-glycerate 1-phosphotransferase (R01512_EXP_1), EC 2.7.2.3
   Adenosine 5-triphosphate + 3-Phosphoglycerate + 0.135432 prot_G00258 -> Adenosine 5-diphosphate + 3-Phospho-D-glyceroyl phosphate  (chloroplast)
   Genes: ATN13_1G50940

7. ATP:3-phospho-D-glycerate 1-phosphotransferase (reversible) (R01512_REV_EXP_2), EC 2.7.2.3
   Adenosine 5-diphosphate + 3-Phospho-D-glyceroyl phosphate + 0.00436606 prot_G00803 -> Adenosine 5-triphosphate + 3-Phosphoglycerate  (chloroplast)
   Genes: ATN13_3G21670

8. ATP:3-phospho-D-glycerate 1-phosphotransferase (R01512_EXP_2), EC 2.7.2.3
   Adenosine 5-triphosphate + 3-Phosphoglycerate + 0.135724 prot_G00803 -> Adenosine 5-diphosphate + 3-Phospho-D-glyceroyl phosphate  (chloroplast)
   Genes: ATN13_3G21670

9. D-glyceraldehyde-3-phosphate:NAD+ oxidoreductase (phosphorylating) (reversible) (R01061_REV_EXP_1), EC 1.2.1.12, 1.2.1.59
   Nicotinamide adenine dinucleotide - reduced + H+, proton + 3-Phospho-D-glyceroyl phosphate + 0.140667 prot_G00273 -> Orthophosphate + Glyceraldehyde 3-phosphate + Nicotinamide adenine dinucleotide  (chloroplast)
   Genes: ATN13_1G25120

10. D-glyceraldehyde-3-phosphate aldose-ketose-isomerase (R01015), EC 5.3.1.1
   Glyceraldehyde 3-phosphate + 0.00227774 prot_G00619 -> glycerone phosphate  (chloroplast)
   Genes: ATN13_2G21080

11. D-glyceraldehyde-3-phosphate aldose-ketose-isomerase (reversible) (R01015_REV), EC 5.3.1.1
   glycerone phosphate + 0.00711163 prot_G00619 -> Glyceraldehyde 3-phosphate  (chloroplast)
   Genes: ATN13_2G21080

12. D-glyceraldehyde 3-phosphate:NADP+ oxidoreductase (R01058), EC 1.2.1.9, 1.2.1.90
   H2O, water + Nicotinamide adenine dinucleotide phosphate + Glyceraldehyde 3-phosphate + 0.447201 prot_standard -> Nicotinamide adenine dinucleotide phosphate - reduced + 2 H+, proton + 3-Phosphoglycerate  (chloroplast)
   Note: Imported from aragem model, gpr from Uniprot

13. D-glyceraldehyde-3-phosphate:NAD+ oxidoreductase (phosphorylating) (reversible) (R01061_REV_EXP_2), EC 1.2.1.12, 1.2.1.59
   Nicotinamide adenine dinucleotide - reduced + H+, proton + 3-Phospho-D-glyceroyl phosphate + 0.140475 prot_G00154 -> Orthophosphate + Glyceraldehyde 3-phosphate + Nicotinamide adenine dinucleotide  (chloroplast)
   Genes: ATN13_1G71700

14. D-glyceraldehyde-3-phosphate:NAD+ oxidoreductase (phosphorylating) (R01061_EXP_1), EC 1.2.1.12, 1.2.1.59
   Orthophosphate + Glyceraldehyde 3-phosphate + Nicotinamide adenine dinucleotide + 0.0862292 prot_G00273 -> Nicotinamide adenine dinucleotide - reduced + H+, proton + 3-Phospho-D-glyceroyl phosphate  (chloroplast)
   Genes: ATN13_1G25120

15. D-fructose-1,6-bisphosphate D-glyceraldehyde-3-phosphate-lyase (glycerone-phosphate-forming) (reversible) (R01068_REV_EXP_1), EC 4.1.2.13
   4 H+, proton + glycerone phosphate + Glyceraldehyde 3-phosphate + 1.22417 prot_G00580 -> Fructose 1,6-bisphosphate  (chloroplast)
   Genes: ATN13_2G10240

16. D-fructose-1,6-bisphosphate D-glyceraldehyde-3-phosphate-lyase (glycerone-phosphate-forming) (R01068_EXP_1), EC 4.1.2.13
   Fructose 1,6-bisphosphate + 0.151835 prot_G00580 -> 4 H+, proton + glycerone phosphate + Glyceraldehyde 3-phosphate  (chloroplast)
   Genes: ATN13_2G10240

17. D-fructose-1,6-bisphosphate D-glyceraldehyde-3-phosphate-lyase (glycerone-phosphate-forming) (reversible) (R01068_REV_EXP_2), EC 4.1.2.13
   4 H+, proton + glycerone phosphate + Glyceraldehyde 3-phosphate + 1.24111 prot_G00456 -> Fructose 1,6-bisphosphate  (chloroplast)
   Genes: ATN13_2G21250

18. D-fructose-1,6-bisphosphate D-glyceraldehyde-3-phosphate-lyase (glycerone-phosphate-forming) (R01068_EXP_2), EC 4.1.2.13
   Fructose 1,6-bisphosphate + 0.153936 prot_G00456 -> 4 H+, proton + glycerone phosphate + Glyceraldehyde 3-phosphate  (chloroplast)
   Genes: ATN13_2G21250

19. D-fructose-1,6-bisphosphate D-glyceraldehyde-3-phosphate-lyase (glycerone-phosphate-forming) (reversible) (R01068_REV_EXP_3), EC 4.1.2.13
   4 H+, proton + glycerone phosphate + Glyceraldehyde 3-phosphate + 1.24274 prot_G01052 -> Fructose 1,6-bisphosphate  (chloroplast)
   Genes: ATN13_4G46090

20. D-fructose-1,6-bisphosphate D-glyceraldehyde-3-phosphate-lyase (glycerone-phosphate-forming) (R01068_EXP_3), EC 4.1.2.13
   Fructose 1,6-bisphosphate + 0.154139 prot_G01052 -> 4 H+, proton + glycerone phosphate + Glyceraldehyde 3-phosphate  (chloroplast)
   Genes: ATN13_4G46090

21. D-glyceraldehyde-3-phosphate:NAD+ oxidoreductase (phosphorylating) (R01061_EXP_2), EC 1.2.1.12, 1.2.1.59
   Orthophosphate + Glyceraldehyde 3-phosphate + Nicotinamide adenine dinucleotide + 0.0861111 prot_G00154 -> Nicotinamide adenine dinucleotide - reduced + H+, proton + 3-Phospho-D-glyceroyl phosphate  (chloroplast)
   Genes: ATN13_1G71700

22. D-phosphoglycerate 2,3-phosphomutase (reversible) (R01518_REV_EXP_1), EC 5.4.2.11, 5.4.2.12
   3-Phosphoglycerate + 0.0163716 prot_G00131 -> 2-Phosphoglycerate  (chloroplast)
   Genes: ATN13_1G30680

23. 2-phospho-D-glycerate hydro-lyase (phosphoenolpyruvate-forming) (R00658), EC 4.2.1.11
   2-Phosphoglycerate + 0.0517645 prot_G00147 -> H2O, water + Phosphoenolpyruvate  (chloroplast)
   Genes: ATN13_1G66490

24. 2-phospho-D-glycerate hydro-lyase (phosphoenolpyruvate-forming) (reversible) (R00658_REV), EC 4.2.1.11
   H2O, water + Phosphoenolpyruvate + 0.349452 prot_G00147 -> 2-Phosphoglycerate  (chloroplast)
   Genes: ATN13_1G66490

25. D-phosphoglycerate 2,3-phosphomutase (R01518_EXP_1), EC 5.4.2.11, 5.4.2.12
   2-Phosphoglycerate + 0.00271155 prot_G00131 -> 3-Phosphoglycerate  (chloroplast)
   Genes: ATN13_1G30680

26. D-phosphoglycerate 2,3-phosphomutase (reversible) (R01518_REV_EXP_2), EC 5.4.2.11, 5.4.2.12
   3-Phosphoglycerate + 0.016358 prot_G00319 -> 2-Phosphoglycerate  (chloroplast)
   Genes: ATN13_1G70270

27. D-phosphoglycerate 2,3-phosphomutase (R01518_EXP_2), EC 5.4.2.11, 5.4.2.12
   2-Phosphoglycerate + 0.00270929 prot_G00319 -> 3-Phosphoglycerate  (chloroplast)
   Genes: ATN13_1G70270

Genes: ATN13_1G39140, ATN13_3G32230, ATN13_5G52030, ATN13_1G66490, ATN13_2G22210, ATN13_5G60460, ATN13_2G21080, ATN13_1G25120, ATN13_1G71700, ATN13_2G10240, ATN13_2G21250, ATN13_4G46090, ATN13_1G50940, ATN13_3G21670, ATN13_1G30680, ATN13_1G70270